KBase model GCF_001042675.1: Riboflavin metabolism
Organism: Parascardovia denticolens DSM 10105 = JCM 12538
9 reactions and 1 gene.
The model file names no subsystems; reactions are grouped by the subsystem or pathway that their identifiers have in BiGG, VMH, KEGG or MetaCyc, so a group may be only a fragment of its pathway.

- D-Ribulose5-phosphate => Formate + H+ + 3-4-dihydroxy-2-butanone4-phosphate in the cytosol. D-ribulose 5-phosphate formate-lyase (L-3,4-dihydroxybutan-2-one 4-phosphate-forming) (EC 4.1.99.12), no gene assigned. KEGG R07281.
- 4--1-D-Ribitylamino-5-aminouracil + 3-4-dihydroxy-2-butanone4-phosphate => 2 H2O + Phosphate + H+ + 6-7-Dimethyl-8--1-D-ribityllumazine in the cytosol. 5-amino-6-(D-ribitylamino)uracil butanedionetransferase (EC 2.5.1.78), no gene assigned. KEGG R04457.
- H+ + 2 6-7-Dimethyl-8--1-D-ribityllumazine => Riboflavin + 4--1-D-Ribitylamino-5-aminouracil in the cytosol. 6,7-Dimethyl-8-(1-D-ribityl)lumazine:6,7-dimethyl-8-(1-D-ribityl)lumazine 2,3-butanediyltransferase (EC 2.5.1.9), no gene assigned. KEGG R00066.
- ATP + Riboflavin <=> ADP + FMN + H+ in the cytosol. ATP:riboflavin 5'-phosphotransferase (EC 2.7.1.26), encoded by PSDT_RS06190. KEGG R00549.
- ATP + FMN => PPi + FAD in the cytosol. ATP:FMN adenylyltransferase (EC 2.7.7.2), encoded by PSDT_RS06190. KEGG R00161.
- 3 H2O + GTP => PPi + Formate + 3 H+ + 2,5-Diamino-6-(5'-phosphoribosylamino)-4-pyrimidineone in the cytosol. GTP 7,8-8,9-dihydrolase (diphosphate-forming) (EC 3.5.4.25), no gene assigned. KEGG R00425.
- H2O + H+ + 2,5-Diamino-6-(5'-phosphoribosylamino)-4-pyrimidineone => NH3 + 5-Amino-6--5-phosphoribosylaminouracil in the cytosol. 2,5-Diamino-6-hydroxy-4-(5-phosphoribosylamino)-pyrimidine 2-aminohydrolase (EC 3.5.4.26), no gene assigned. KEGG R03459.
- NADPH + H+ + 5-Amino-6--5-phosphoribosylaminouracil => NADP + 5-Amino-6--5-phosphoribitylaminouracil in the cytosol. 5-amino-6-(5-phosphoribitylamino)uracil:NADP+ 1'-oxidoreductase (EC 1.1.1.193), no gene assigned. KEGG R03458.
- H2O + 5-Amino-6--5-phosphoribitylaminouracil => Phosphate + 4--1-D-Ribitylamino-5-aminouracil in the cytosol. pyrimidine phosphatase (EC 3.1.3.-, 3.1.3.104), no gene assigned. KEGG R07280.